Arachidonic acid metabolism in Homo sapiens (part 2 of 3)
Subsystem of ecModel_batch (SysBioChalmers/EnzymeConstrained_humanModels), a genome-scale metabolic model of Homo sapiens. It holds 525 reactions and 55 genes.

reaction | equation | compartment | EC | gene rule | PMID
(arm) | 10,11-epoxy-(4Z,7Z)-hexadecadienoic acid + ATP + CoA + H+ + 2 H2O + NAD+ + O2 → pmet_HMR_1070 | cytosol | - | ACAA1 or HSD17B10 or HADHA or ACOX3 or ACOT7 or ACOT8 or ACOT2 or ECHS1 or SLC27A1 or HSD17B4 or HADHB or HADH or SLC27A3 or AASDH or ACOX1 or ACSF2 or SLC27A4 or ACAA2 or ACSF3 or ACOT1 or AMACR | -
(No1) | 1.8769e-05 prot_P09110 [extracellular] + pmet_HMR_1070 [cytosol] → 8,9-epoxy-(5Z)-tetradecenoic acid [cytosol] + acetyl-CoA [cytosol] + AMP [cytosol] + H2O2 [cytosol] + NADH [cytosol] + PPi [cytosol] | several | - | ACAA1 | -
(No2) | 1.5288e-07 prot_Q99714 [extracellular] + pmet_HMR_1070 [cytosol] → 8,9-epoxy-(5Z)-tetradecenoic acid [cytosol] + acetyl-CoA [cytosol] + AMP [cytosol] + H2O2 [cytosol] + NADH [cytosol] + PPi [cytosol] | several | - | HSD17B10 | -
(No3) | 2.3837e-06 prot_P40939 [extracellular] + pmet_HMR_1070 [cytosol] → 8,9-epoxy-(5Z)-tetradecenoic acid [cytosol] + acetyl-CoA [cytosol] + AMP [cytosol] + H2O2 [cytosol] + NADH [cytosol] + PPi [cytosol] | several | - | HADHA | -
(No4) | 12.8601 prot_O15254 [extracellular] + pmet_HMR_1070 [cytosol] → 8,9-epoxy-(5Z)-tetradecenoic acid [cytosol] + acetyl-CoA [cytosol] + AMP [cytosol] + H2O2 [cytosol] + NADH [cytosol] + PPi [cytosol] | several | - | ACOX3 | -
(No5) | 8.4175e-07 prot_O00154 [extracellular] + pmet_HMR_1070 [cytosol] → 8,9-epoxy-(5Z)-tetradecenoic acid [cytosol] + acetyl-CoA [cytosol] + AMP [cytosol] + H2O2 [cytosol] + NADH [cytosol] + PPi [cytosol] | several | - | ACOT7 | -
(No6) | 1.5964e-07 prot_O14734 [extracellular] + pmet_HMR_1070 [cytosol] → 8,9-epoxy-(5Z)-tetradecenoic acid [cytosol] + acetyl-CoA [cytosol] + AMP [cytosol] + H2O2 [cytosol] + NADH [cytosol] + PPi [cytosol] | several | - | ACOT8 | -
(No7) | 8.4175e-07 prot_P49753 [extracellular] + pmet_HMR_1070 [cytosol] → 8,9-epoxy-(5Z)-tetradecenoic acid [cytosol] + acetyl-CoA [cytosol] + AMP [cytosol] + H2O2 [cytosol] + NADH [cytosol] + PPi [cytosol] | several | - | ACOT2 | -
(No8) | 4.9017e-08 prot_P30084 [extracellular] + pmet_HMR_1070 [cytosol] → 8,9-epoxy-(5Z)-tetradecenoic acid [cytosol] + acetyl-CoA [cytosol] + AMP [cytosol] + H2O2 [cytosol] + NADH [cytosol] + PPi [cytosol] | several | - | ECHS1 | -
(No9) | 4.6296e-05 prot_Q6PCB7 [extracellular] + pmet_HMR_1070 [cytosol] → 8,9-epoxy-(5Z)-tetradecenoic acid [cytosol] + acetyl-CoA [cytosol] + AMP [cytosol] + H2O2 [cytosol] + NADH [cytosol] + PPi [cytosol] | several | - | SLC27A1 | -
(No10) | 1.4172e-06 prot_P51659 [extracellular] + pmet_HMR_1070 [cytosol] → 8,9-epoxy-(5Z)-tetradecenoic acid [cytosol] + acetyl-CoA [cytosol] + AMP [cytosol] + H2O2 [cytosol] + NADH [cytosol] + PPi [cytosol] | several | - | HSD17B4 | -
(No11) | 1.8769e-05 prot_P55084 [extracellular] + pmet_HMR_1070 [cytosol] → 8,9-epoxy-(5Z)-tetradecenoic acid [cytosol] + acetyl-CoA [cytosol] + AMP [cytosol] + H2O2 [cytosol] + NADH [cytosol] + PPi [cytosol] | several | - | HADHB | -
(No12) | 1.5288e-07 prot_Q16836 [extracellular] + pmet_HMR_1070 [cytosol] → 8,9-epoxy-(5Z)-tetradecenoic acid [cytosol] + acetyl-CoA [cytosol] + AMP [cytosol] + H2O2 [cytosol] + NADH [cytosol] + PPi [cytosol] | several | - | HADH | -
(No13) | 4.6296e-05 prot_Q5K4L6 [extracellular] + pmet_HMR_1070 [cytosol] → 8,9-epoxy-(5Z)-tetradecenoic acid [cytosol] + acetyl-CoA [cytosol] + AMP [cytosol] + H2O2 [cytosol] + NADH [cytosol] + PPi [cytosol] | several | - | SLC27A3 | -
(No14) | 4.6296e-05 prot_Q4L235 [extracellular] + pmet_HMR_1070 [cytosol] → 8,9-epoxy-(5Z)-tetradecenoic acid [cytosol] + acetyl-CoA [cytosol] + AMP [cytosol] + H2O2 [cytosol] + NADH [cytosol] + PPi [cytosol] | several | - | AASDH | -
(No15) | 12.8601 prot_Q15067 [extracellular] + pmet_HMR_1070 [cytosol] → 8,9-epoxy-(5Z)-tetradecenoic acid [cytosol] + acetyl-CoA [cytosol] + AMP [cytosol] + H2O2 [cytosol] + NADH [cytosol] + PPi [cytosol] | several | - | ACOX1 | -
(No16) | 4.6296e-05 prot_Q96CM8 [extracellular] + pmet_HMR_1070 [cytosol] → 8,9-epoxy-(5Z)-tetradecenoic acid [cytosol] + acetyl-CoA [cytosol] + AMP [cytosol] + H2O2 [cytosol] + NADH [cytosol] + PPi [cytosol] | several | - | ACSF2 | -
(No17) | 4.6296e-05 prot_Q6P1M0 [extracellular] + pmet_HMR_1070 [cytosol] → 8,9-epoxy-(5Z)-tetradecenoic acid [cytosol] + acetyl-CoA [cytosol] + AMP [cytosol] + H2O2 [cytosol] + NADH [cytosol] + PPi [cytosol] | several | - | SLC27A4 | -
(No18) | 1.8769e-05 prot_P42765 [extracellular] + pmet_HMR_1070 [cytosol] → 8,9-epoxy-(5Z)-tetradecenoic acid [cytosol] + acetyl-CoA [cytosol] + AMP [cytosol] + H2O2 [cytosol] + NADH [cytosol] + PPi [cytosol] | several | - | ACAA2 | -
(No19) | 4.6296e-05 prot_Q4G176 [extracellular] + pmet_HMR_1070 [cytosol] → 8,9-epoxy-(5Z)-tetradecenoic acid [cytosol] + acetyl-CoA [cytosol] + AMP [cytosol] + H2O2 [cytosol] + NADH [cytosol] + PPi [cytosol] | several | - | ACSF3 | -
(No20) | 8.4175e-07 prot_Q86TX2 [extracellular] + pmet_HMR_1070 [cytosol] → 8,9-epoxy-(5Z)-tetradecenoic acid [cytosol] + acetyl-CoA [cytosol] + AMP [cytosol] + H2O2 [cytosol] + NADH [cytosol] + PPi [cytosol] | several | - | ACOT1 | -
(No21) | 4.5612e-06 prot_Q9UHK6 [extracellular] + pmet_HMR_1070 [cytosol] → 8,9-epoxy-(5Z)-tetradecenoic acid [cytosol] + acetyl-CoA [cytosol] + AMP [cytosol] + H2O2 [cytosol] + NADH [cytosol] + PPi [cytosol] | several | - | AMACR | -
(No2) | 1.5288e-07 prot_Q99714 [extracellular] + pmet_HMR_1069 [cytosol] → 10,11-epoxy-(4Z,7Z)-hexadecadienoic acid [cytosol] + acetyl-CoA [cytosol] + AMP [cytosol] + 2 H+ [cytosol] + H2O2 [cytosol] + NADH [cytosol] + PPi [cytosol] | several | - | HSD17B10 | -
(No3) | 2.3837e-06 prot_P40939 [extracellular] + pmet_HMR_1069 [cytosol] → 10,11-epoxy-(4Z,7Z)-hexadecadienoic acid [cytosol] + acetyl-CoA [cytosol] + AMP [cytosol] + 2 H+ [cytosol] + H2O2 [cytosol] + NADH [cytosol] + PPi [cytosol] | several | - | HADHA | -
(No4) | 12.8601 prot_O15254 [extracellular] + pmet_HMR_1069 [cytosol] → 10,11-epoxy-(4Z,7Z)-hexadecadienoic acid [cytosol] + acetyl-CoA [cytosol] + AMP [cytosol] + 2 H+ [cytosol] + H2O2 [cytosol] + NADH [cytosol] + PPi [cytosol] | several | - | ACOX3 | -
(No5) | 8.4175e-07 prot_O00154 [extracellular] + pmet_HMR_1069 [cytosol] → 10,11-epoxy-(4Z,7Z)-hexadecadienoic acid [cytosol] + acetyl-CoA [cytosol] + AMP [cytosol] + 2 H+ [cytosol] + H2O2 [cytosol] + NADH [cytosol] + PPi [cytosol] | several | - | ACOT7 | -
(No6) | 1.5964e-07 prot_O14734 [extracellular] + pmet_HMR_1069 [cytosol] → 10,11-epoxy-(4Z,7Z)-hexadecadienoic acid [cytosol] + acetyl-CoA [cytosol] + AMP [cytosol] + 2 H+ [cytosol] + H2O2 [cytosol] + NADH [cytosol] + PPi [cytosol] | several | - | ACOT8 | -
(No7) | 8.4175e-07 prot_P49753 [extracellular] + pmet_HMR_1069 [cytosol] → 10,11-epoxy-(4Z,7Z)-hexadecadienoic acid [cytosol] + acetyl-CoA [cytosol] + AMP [cytosol] + 2 H+ [cytosol] + H2O2 [cytosol] + NADH [cytosol] + PPi [cytosol] | several | - | ACOT2 | -
(No8) | 4.9017e-08 prot_P30084 [extracellular] + pmet_HMR_1069 [cytosol] → 10,11-epoxy-(4Z,7Z)-hexadecadienoic acid [cytosol] + acetyl-CoA [cytosol] + AMP [cytosol] + 2 H+ [cytosol] + H2O2 [cytosol] + NADH [cytosol] + PPi [cytosol] | several | - | ECHS1 | -
(No9) | 4.6296e-05 prot_Q6PCB7 [extracellular] + pmet_HMR_1069 [cytosol] → 10,11-epoxy-(4Z,7Z)-hexadecadienoic acid [cytosol] + acetyl-CoA [cytosol] + AMP [cytosol] + 2 H+ [cytosol] + H2O2 [cytosol] + NADH [cytosol] + PPi [cytosol] | several | - | SLC27A1 | -
(No10) | 1.4172e-06 prot_P51659 [extracellular] + pmet_HMR_1069 [cytosol] → 10,11-epoxy-(4Z,7Z)-hexadecadienoic acid [cytosol] + acetyl-CoA [cytosol] + AMP [cytosol] + 2 H+ [cytosol] + H2O2 [cytosol] + NADH [cytosol] + PPi [cytosol] | several | - | HSD17B4 | -
(No11) | 1.8769e-05 prot_P55084 [extracellular] + pmet_HMR_1069 [cytosol] → 10,11-epoxy-(4Z,7Z)-hexadecadienoic acid [cytosol] + acetyl-CoA [cytosol] + AMP [cytosol] + 2 H+ [cytosol] + H2O2 [cytosol] + NADH [cytosol] + PPi [cytosol] | several | - | HADHB | -
(No12) | 1.5288e-07 prot_Q16836 [extracellular] + pmet_HMR_1069 [cytosol] → 10,11-epoxy-(4Z,7Z)-hexadecadienoic acid [cytosol] + acetyl-CoA [cytosol] + AMP [cytosol] + 2 H+ [cytosol] + H2O2 [cytosol] + NADH [cytosol] + PPi [cytosol] | several | - | HADH | -
(No13) | 4.6296e-05 prot_Q5K4L6 [extracellular] + pmet_HMR_1069 [cytosol] → 10,11-epoxy-(4Z,7Z)-hexadecadienoic acid [cytosol] + acetyl-CoA [cytosol] + AMP [cytosol] + 2 H+ [cytosol] + H2O2 [cytosol] + NADH [cytosol] + PPi [cytosol] | several | - | SLC27A3 | -
(No14) | 4.6296e-05 prot_Q4L235 [extracellular] + pmet_HMR_1069 [cytosol] → 10,11-epoxy-(4Z,7Z)-hexadecadienoic acid [cytosol] + acetyl-CoA [cytosol] + AMP [cytosol] + 2 H+ [cytosol] + H2O2 [cytosol] + NADH [cytosol] + PPi [cytosol] | several | - | AASDH | -
(No15) | 12.8601 prot_Q15067 [extracellular] + pmet_HMR_1069 [cytosol] → 10,11-epoxy-(4Z,7Z)-hexadecadienoic acid [cytosol] + acetyl-CoA [cytosol] + AMP [cytosol] + 2 H+ [cytosol] + H2O2 [cytosol] + NADH [cytosol] + PPi [cytosol] | several | - | ACOX1 | -
(No16) | 4.6296e-05 prot_Q96CM8 [extracellular] + pmet_HMR_1069 [cytosol] → 10,11-epoxy-(4Z,7Z)-hexadecadienoic acid [cytosol] + acetyl-CoA [cytosol] + AMP [cytosol] + 2 H+ [cytosol] + H2O2 [cytosol] + NADH [cytosol] + PPi [cytosol] | several | - | ACSF2 | -
(No17) | 4.6296e-05 prot_Q6P1M0 [extracellular] + pmet_HMR_1069 [cytosol] → 10,11-epoxy-(4Z,7Z)-hexadecadienoic acid [cytosol] + acetyl-CoA [cytosol] + AMP [cytosol] + 2 H+ [cytosol] + H2O2 [cytosol] + NADH [cytosol] + PPi [cytosol] | several | - | SLC27A4 | -
(No18) | 1.8769e-05 prot_P42765 [extracellular] + pmet_HMR_1069 [cytosol] → 10,11-epoxy-(4Z,7Z)-hexadecadienoic acid [cytosol] + acetyl-CoA [cytosol] + AMP [cytosol] + 2 H+ [cytosol] + H2O2 [cytosol] + NADH [cytosol] + PPi [cytosol] | several | - | ACAA2 | -
(No19) | 4.6296e-05 prot_Q4G176 [extracellular] + pmet_HMR_1069 [cytosol] → 10,11-epoxy-(4Z,7Z)-hexadecadienoic acid [cytosol] + acetyl-CoA [cytosol] + AMP [cytosol] + 2 H+ [cytosol] + H2O2 [cytosol] + NADH [cytosol] + PPi [cytosol] | several | - | ACSF3 | -
(No20) | 8.4175e-07 prot_Q86TX2 [extracellular] + pmet_HMR_1069 [cytosol] → 10,11-epoxy-(4Z,7Z)-hexadecadienoic acid [cytosol] + acetyl-CoA [cytosol] + AMP [cytosol] + 2 H+ [cytosol] + H2O2 [cytosol] + NADH [cytosol] + PPi [cytosol] | several | - | ACOT1 | -
(No21) | 4.5612e-06 prot_Q9UHK6 [extracellular] + pmet_HMR_1069 [cytosol] → 10,11-epoxy-(4Z,7Z)-hexadecadienoic acid [cytosol] + acetyl-CoA [cytosol] + AMP [cytosol] + 2 H+ [cytosol] + H2O2 [cytosol] + NADH [cytosol] + PPi [cytosol] | several | - | AMACR | -
(No2) | 1.5288e-07 prot_Q99714 [extracellular] + pmet_HMR_1068 [cytosol] → 12,13-epoxy-(6Z,9Z)-octadecadienoic acid [cytosol] + acetyl-CoA [cytosol] + AMP [cytosol] + H2O2 [cytosol] + NADH [cytosol] + PPi [cytosol] | several | - | HSD17B10 | -
(No3) | 2.3837e-06 prot_P40939 [extracellular] + pmet_HMR_1068 [cytosol] → 12,13-epoxy-(6Z,9Z)-octadecadienoic acid [cytosol] + acetyl-CoA [cytosol] + AMP [cytosol] + H2O2 [cytosol] + NADH [cytosol] + PPi [cytosol] | several | - | HADHA | -
(No4) | 12.8601 prot_O15254 [extracellular] + pmet_HMR_1068 [cytosol] → 12,13-epoxy-(6Z,9Z)-octadecadienoic acid [cytosol] + acetyl-CoA [cytosol] + AMP [cytosol] + H2O2 [cytosol] + NADH [cytosol] + PPi [cytosol] | several | - | ACOX3 | -
(No5) | 8.4175e-07 prot_O00154 [extracellular] + pmet_HMR_1068 [cytosol] → 12,13-epoxy-(6Z,9Z)-octadecadienoic acid [cytosol] + acetyl-CoA [cytosol] + AMP [cytosol] + H2O2 [cytosol] + NADH [cytosol] + PPi [cytosol] | several | - | ACOT7 | -
(No6) | 1.5964e-07 prot_O14734 [extracellular] + pmet_HMR_1068 [cytosol] → 12,13-epoxy-(6Z,9Z)-octadecadienoic acid [cytosol] + acetyl-CoA [cytosol] + AMP [cytosol] + H2O2 [cytosol] + NADH [cytosol] + PPi [cytosol] | several | - | ACOT8 | -
(No7) | 8.4175e-07 prot_P49753 [extracellular] + pmet_HMR_1068 [cytosol] → 12,13-epoxy-(6Z,9Z)-octadecadienoic acid [cytosol] + acetyl-CoA [cytosol] + AMP [cytosol] + H2O2 [cytosol] + NADH [cytosol] + PPi [cytosol] | several | - | ACOT2 | -
(No8) | 4.9017e-08 prot_P30084 [extracellular] + pmet_HMR_1068 [cytosol] → 12,13-epoxy-(6Z,9Z)-octadecadienoic acid [cytosol] + acetyl-CoA [cytosol] + AMP [cytosol] + H2O2 [cytosol] + NADH [cytosol] + PPi [cytosol] | several | - | ECHS1 | -
(No9) | 4.6296e-05 prot_Q6PCB7 [extracellular] + pmet_HMR_1068 [cytosol] → 12,13-epoxy-(6Z,9Z)-octadecadienoic acid [cytosol] + acetyl-CoA [cytosol] + AMP [cytosol] + H2O2 [cytosol] + NADH [cytosol] + PPi [cytosol] | several | - | SLC27A1 | -
(No10) | 1.4172e-06 prot_P51659 [extracellular] + pmet_HMR_1068 [cytosol] → 12,13-epoxy-(6Z,9Z)-octadecadienoic acid [cytosol] + acetyl-CoA [cytosol] + AMP [cytosol] + H2O2 [cytosol] + NADH [cytosol] + PPi [cytosol] | several | - | HSD17B4 | -
(No11) | 1.8769e-05 prot_P55084 [extracellular] + pmet_HMR_1068 [cytosol] → 12,13-epoxy-(6Z,9Z)-octadecadienoic acid [cytosol] + acetyl-CoA [cytosol] + AMP [cytosol] + H2O2 [cytosol] + NADH [cytosol] + PPi [cytosol] | several | - | HADHB | -
(No12) | 1.5288e-07 prot_Q16836 [extracellular] + pmet_HMR_1068 [cytosol] → 12,13-epoxy-(6Z,9Z)-octadecadienoic acid [cytosol] + acetyl-CoA [cytosol] + AMP [cytosol] + H2O2 [cytosol] + NADH [cytosol] + PPi [cytosol] | several | - | HADH | -
(No13) | 4.6296e-05 prot_Q5K4L6 [extracellular] + pmet_HMR_1068 [cytosol] → 12,13-epoxy-(6Z,9Z)-octadecadienoic acid [cytosol] + acetyl-CoA [cytosol] + AMP [cytosol] + H2O2 [cytosol] + NADH [cytosol] + PPi [cytosol] | several | - | SLC27A3 | -
(No14) | 4.6296e-05 prot_Q4L235 [extracellular] + pmet_HMR_1068 [cytosol] → 12,13-epoxy-(6Z,9Z)-octadecadienoic acid [cytosol] + acetyl-CoA [cytosol] + AMP [cytosol] + H2O2 [cytosol] + NADH [cytosol] + PPi [cytosol] | several | - | AASDH | -
(No15) | 12.8601 prot_Q15067 [extracellular] + pmet_HMR_1068 [cytosol] → 12,13-epoxy-(6Z,9Z)-octadecadienoic acid [cytosol] + acetyl-CoA [cytosol] + AMP [cytosol] + H2O2 [cytosol] + NADH [cytosol] + PPi [cytosol] | several | - | ACOX1 | -
(No16) | 4.6296e-05 prot_Q96CM8 [extracellular] + pmet_HMR_1068 [cytosol] → 12,13-epoxy-(6Z,9Z)-octadecadienoic acid [cytosol] + acetyl-CoA [cytosol] + AMP [cytosol] + H2O2 [cytosol] + NADH [cytosol] + PPi [cytosol] | several | - | ACSF2 | -
(No17) | 4.6296e-05 prot_Q6P1M0 [extracellular] + pmet_HMR_1068 [cytosol] → 12,13-epoxy-(6Z,9Z)-octadecadienoic acid [cytosol] + acetyl-CoA [cytosol] + AMP [cytosol] + H2O2 [cytosol] + NADH [cytosol] + PPi [cytosol] | several | - | SLC27A4 | -
(No18) | 1.8769e-05 prot_P42765 [extracellular] + pmet_HMR_1068 [cytosol] → 12,13-epoxy-(6Z,9Z)-octadecadienoic acid [cytosol] + acetyl-CoA [cytosol] + AMP [cytosol] + H2O2 [cytosol] + NADH [cytosol] + PPi [cytosol] | several | - | ACAA2 | -
(No19) | 4.6296e-05 prot_Q4G176 [extracellular] + pmet_HMR_1068 [cytosol] → 12,13-epoxy-(6Z,9Z)-octadecadienoic acid [cytosol] + acetyl-CoA [cytosol] + AMP [cytosol] + H2O2 [cytosol] + NADH [cytosol] + PPi [cytosol] | several | - | ACSF3 | -
(No20) | 8.4175e-07 prot_Q86TX2 [extracellular] + pmet_HMR_1068 [cytosol] → 12,13-epoxy-(6Z,9Z)-octadecadienoic acid [cytosol] + acetyl-CoA [cytosol] + AMP [cytosol] + H2O2 [cytosol] + NADH [cytosol] + PPi [cytosol] | several | - | ACOT1 | -
(No21) | 4.5612e-06 prot_Q9UHK6 [extracellular] + pmet_HMR_1068 [cytosol] → 12,13-epoxy-(6Z,9Z)-octadecadienoic acid [cytosol] + acetyl-CoA [cytosol] + AMP [cytosol] + H2O2 [cytosol] + NADH [cytosol] + PPi [cytosol] | several | - | AMACR | -
(No2) | 2.1786e-05 prot_P04798 [extracellular] + pmet_HMR_0954 [cytosol] → 14,15-EET [cytosol] + H2O [cytosol] + NADP+ [cytosol] | several | - | CYP1A1 | -
(No3) | 2.1786e-05 prot_Q7Z449 [extracellular] + pmet_HMR_0954 [cytosol] → 14,15-EET [cytosol] + H2O [cytosol] + NADP+ [cytosol] | several | - | CYP2U1 | -
(arm) | arachidonate + FADH2 + O2 → pmet_HMR_0955 | cytosol | - | CYP1B1 or CYP1A1 or CYP2U1 | -
(No1) | 2.2694e-06 prot_Q16678 [extracellular] + pmet_HMR_0955 [cytosol] → 14,15-EET [cytosol] + FAD [cytosol] + H2O [cytosol] | several | - | CYP1B1 | -
(No2) | 2.2694e-06 prot_P04798 [extracellular] + pmet_HMR_0955 [cytosol] → 14,15-EET [cytosol] + FAD [cytosol] + H2O [cytosol] | several | - | CYP1A1 | -
(No3) | 2.2694e-06 prot_Q7Z449 [extracellular] + pmet_HMR_0955 [cytosol] → 14,15-EET [cytosol] + FAD [cytosol] + H2O [cytosol] | several | - | CYP2U1 | -
(arm) | arachidonate + FADH2 + O2 → pmet_HMR_0956 | endoplasmic reticulum | - | CYP1B1 or CYP1A1 or CYP2U1 | -
(No1) | 2.2694e-06 prot_Q16678 [extracellular] + pmet_HMR_0956 [endoplasmic reticulum] → 14,15-EET [endoplasmic reticulum] + FAD [endoplasmic reticulum] + H2O [endoplasmic reticulum] | several | - | CYP1B1 | -
(No2) | 2.2694e-06 prot_P04798 [extracellular] + pmet_HMR_0956 [endoplasmic reticulum] → 14,15-EET [endoplasmic reticulum] + FAD [endoplasmic reticulum] + H2O [endoplasmic reticulum] | several | - | CYP1A1 | -
(No3) | 2.2694e-06 prot_Q7Z449 [extracellular] + pmet_HMR_0956 [endoplasmic reticulum] → 14,15-EET [endoplasmic reticulum] + FAD [endoplasmic reticulum] + H2O [endoplasmic reticulum] | several | - | CYP2U1 | -
(No1) | 5(S)-HPETE [cytosol] + 0.034722 prot_P09917 [extracellular] → H2O [cytosol] + leukotriene A4 [cytosol] | several | - | ALOX5 | -
(arm) | 5(S)-HPETE + 2 GSH → pmet_HMR_0963 | mitochondria | - | GPX7 or PRDX6 or GPX8 or GPX4 or GPX1 | -
(No1) | 1.3607e-06 prot_Q96SL4 [extracellular] + pmet_HMR_0963 [mitochondria] → 5(S)-HETE [mitochondria] + GSSG [mitochondria] + H2O [mitochondria] | several | - | GPX7 | -
Carbonyl Reductase (NADPH) (No1) | 5(S)-HETE [mitochondria] + NADP+ [mitochondria] + 1.1431e-06 prot_Q9BTZ2 [extracellular] → H+ [mitochondria] + NADPH [mitochondria] + 5-oxo-ETE [mitochondria] | several | - | DHRS4 | -
Arachidonate 12-Lipoxygenase | O2 + 2 5-oxo-ETE → 2 5-oxo-12-HETE | mitochondria | 1.13.11.31 | - | -
Carbonyl Reductase (NADPH) (reversible) (No1) | H+ [mitochondria] + NADPH [mitochondria] + 5-oxo-12-HETE [mitochondria] + 1.5518e-06 prot_Q9BTZ2 [extracellular] → leukotriene B4 [mitochondria] + NADP+ [mitochondria] | several | - | DHRS4 | -
Carbonyl Reductase (NADPH) (No1) | leukotriene B4 [mitochondria] + NADP+ [mitochondria] + 1.1431e-06 prot_Q9BTZ2 [extracellular] → H+ [mitochondria] + NADPH [mitochondria] + 5-oxo-12-HETE [mitochondria] | several | - | DHRS4 | -
Carbonyl Reductase (NADPH) (reversible) (No1) | H+ [mitochondria] + NADPH [mitochondria] + 5-oxo-ETE [mitochondria] + 1.5518e-06 prot_Q9BTZ2 [extracellular] → 5(S)-HETE [mitochondria] + NADP+ [mitochondria] | several | - | DHRS4 | -
(No2) | 1.3275e-08 prot_P30041 [extracellular] + pmet_HMR_0963 [mitochondria] → 5(S)-HETE [mitochondria] + GSSG [mitochondria] + H2O [mitochondria] | several | - | PRDX6 | -
(No3) | 1.3607e-06 prot_Q8TED1 [extracellular] + pmet_HMR_0963 [mitochondria] → 5(S)-HETE [mitochondria] + GSSG [mitochondria] + H2O [mitochondria] | several | - | GPX8 | -
(No4) | 3.0525e-06 prot_P36969 [extracellular] + pmet_HMR_0963 [mitochondria] → 5(S)-HETE [mitochondria] + GSSG [mitochondria] + H2O [mitochondria] | several | - | GPX4 | -
(No5) | 1.3607e-06 prot_P07203 [extracellular] + pmet_HMR_0963 [mitochondria] → 5(S)-HETE [mitochondria] + GSSG [mitochondria] + H2O [mitochondria] | several | - | GPX1 | -
(arm) | arachidonyl-CoA + H2O → pmet_HMR_3015 | peroxisome | - | ACOT7 or ACOT2 or PPT1 or ACOT1 or PPT2 or EGFL8 | -
(No1) | 8.4175e-07 prot_O00154 [extracellular] + pmet_HMR_3015 [peroxisome] → arachidonate [peroxisome] + CoA [peroxisome] + H+ [peroxisome] | several | - | ACOT7 | -
(No2) | 8.4175e-07 prot_P49753 [extracellular] + pmet_HMR_3015 [peroxisome] → arachidonate [peroxisome] + CoA [peroxisome] + H+ [peroxisome] | several | - | ACOT2 | -
(No3) | 2.442e-05 prot_P50897 [extracellular] + pmet_HMR_3015 [peroxisome] → arachidonate [peroxisome] + CoA [peroxisome] + H+ [peroxisome] | several | - | PPT1 | -
(No4) | 8.4175e-07 prot_Q86TX2 [extracellular] + pmet_HMR_3015 [peroxisome] → arachidonate [peroxisome] + CoA [peroxisome] + H+ [peroxisome] | several | - | ACOT1 | -
(No5) | 1.5964e-07 prot_Q9UMR5 [extracellular] + pmet_HMR_3015 [peroxisome] → arachidonate [peroxisome] + CoA [peroxisome] + H+ [peroxisome] | several | - | PPT2 | -
HMR 0979 | 5-oxo-12-HETE → 5-oxo-6-trans-LTB4 | cytosol | - | - | -
(reversible) | 5-oxo-6-trans-LTB4 → 5-oxo-12-HETE | cytosol | - | - | -
(reversible) (arm) | 5-oxo-12-HETE + H+ + NADPH → pmet_HMR_0980_REV | cytosol | - | DHRS4 or CBR1 or CBR3 | -
(reversible) (No1) | 1.5518e-06 prot_Q9BTZ2 [extracellular] + pmet_HMR_0980_REV [cytosol] → 5,12-DiHETE [cytosol] + NADP+ [cytosol] | several | - | DHRS4 | -
(arm) | 5,12-DiHETE + NADP+ → pmet_HMR_0980 | cytosol | - | DHRS4 or CBR1 or CBR3 | -
(No1) | 1.1431e-06 prot_Q9BTZ2 [extracellular] + pmet_HMR_0980 [cytosol] → 5-oxo-12-HETE [cytosol] + H+ [cytosol] + NADPH [cytosol] | several | - | DHRS4 | -
Carbonyl Reductase (NADPH) (reversible) (arm) | 5-oxo-12-HETE + H+ + NADPH → pmet_RE3470C_REV | cytosol | - | CBR1 or CBR3 | -
Carbonyl Reductase (NADPH) (reversible) (No1) | 1.5518e-06 prot_P16152 [extracellular] + pmet_RE3470C_REV [cytosol] → leukotriene B4 [cytosol] + NADP+ [cytosol] | several | - | CBR1 | -
Carbonyl Reductase (NADPH) (arm) | leukotriene B4 + NADP+ → pmet_RE3470C | cytosol | - | CBR1 or CBR3 | -
Carbonyl Reductase (NADPH) (No1) | 1.1431e-06 prot_P16152 [extracellular] + pmet_RE3470C [cytosol] → 5-oxo-12-HETE [cytosol] + H+ [cytosol] + NADPH [cytosol] | several | - | CBR1 | -
Carbonyl Reductase (NADPH) (No2) | 1.1431e-06 prot_O75828 [extracellular] + pmet_RE3470C [cytosol] → 5-oxo-12-HETE [cytosol] + H+ [cytosol] + NADPH [cytosol] | several | - | CBR3 | -
Carbonyl Reductase (NADPH) (reversible) (No2) | 1.5518e-06 prot_O75828 [extracellular] + pmet_RE3470C_REV [cytosol] → leukotriene B4 [cytosol] + NADP+ [cytosol] | several | - | CBR3 | -
(No2) | 1.1431e-06 prot_P16152 [extracellular] + pmet_HMR_0980 [cytosol] → 5-oxo-12-HETE [cytosol] + H+ [cytosol] + NADPH [cytosol] | several | - | CBR1 | -
(No3) | 1.1431e-06 prot_O75828 [extracellular] + pmet_HMR_0980 [cytosol] → 5-oxo-12-HETE [cytosol] + H+ [cytosol] + NADPH [cytosol] | several | - | CBR3 | -
(reversible) (No2) | 1.5518e-06 prot_P16152 [extracellular] + pmet_HMR_0980_REV [cytosol] → 5,12-DiHETE [cytosol] + NADP+ [cytosol] | several | - | CBR1 | -
(reversible) (No3) | 1.5518e-06 prot_O75828 [extracellular] + pmet_HMR_0980_REV [cytosol] → 5,12-DiHETE [cytosol] + NADP+ [cytosol] | several | - | CBR3 | -
(arm) | 5(S)-HPETE + 2 GSH → pmet_HMR_0960 | cytosol | - | GPX7 or PRDX6 or GPX8 or GPX4 or GPX1 | -
(No1) | 1.3607e-06 prot_Q96SL4 [extracellular] + pmet_HMR_0960 [cytosol] → 5(S)-HETE [cytosol] + GSSG [cytosol] + H2O [cytosol] | several | - | GPX7 | -
(No1) | 5(S)-HETE [cytosol] + 2 H+ [cytosol] + O2 [cytosol] + 0.034722 prot_P09917 [extracellular] → 5,15-DiHETE [cytosol] + H2O [cytosol] | several | - | ALOX5 | -
(arm) | 5(S)-HETE + NADP+ → pmet_HMR_0973 | cytosol | - | DHRS4 or CBR1 or CBR3 | -
(No1) | 1.1431e-06 prot_Q9BTZ2 [extracellular] + pmet_HMR_0973 [cytosol] → 5-oxo-ETE [cytosol] + H+ [cytosol] + NADPH [cytosol] | several | - | DHRS4 | -
(reversible) (arm) | 5-oxo-ETE + H+ + NADPH → pmet_HMR_0973_REV | cytosol | - | DHRS4 or CBR1 or CBR3 | -
(reversible) (No1) | 1.5518e-06 prot_Q9BTZ2 [extracellular] + pmet_HMR_0973_REV [cytosol] → 5(S)-HETE [cytosol] + NADP+ [cytosol] | several | - | DHRS4 | -
(reversible) (No2) | 1.5518e-06 prot_P16152 [extracellular] + pmet_HMR_0973_REV [cytosol] → 5(S)-HETE [cytosol] + NADP+ [cytosol] | several | - | CBR1 | -
(reversible) (No3) | 1.5518e-06 prot_O75828 [extracellular] + pmet_HMR_0973_REV [cytosol] → 5(S)-HETE [cytosol] + NADP+ [cytosol] | several | - | CBR3 | -
(No2) | 1.1431e-06 prot_P16152 [extracellular] + pmet_HMR_0973 [cytosol] → 5-oxo-ETE [cytosol] + H+ [cytosol] + NADPH [cytosol] | several | - | CBR1 | -
(No3) | 1.1431e-06 prot_O75828 [extracellular] + pmet_HMR_0973 [cytosol] → 5-oxo-ETE [cytosol] + H+ [cytosol] + NADPH [cytosol] | several | - | CBR3 | -
(No2) | 1.3275e-08 prot_P30041 [extracellular] + pmet_HMR_0960 [cytosol] → 5(S)-HETE [cytosol] + GSSG [cytosol] + H2O [cytosol] | several | - | PRDX6 | -
(No3) | 1.3607e-06 prot_Q8TED1 [extracellular] + pmet_HMR_0960 [cytosol] → 5(S)-HETE [cytosol] + GSSG [cytosol] + H2O [cytosol] | several | - | GPX8 | -
(No4) | 3.0525e-06 prot_P36969 [extracellular] + pmet_HMR_0960 [cytosol] → 5(S)-HETE [cytosol] + GSSG [cytosol] + H2O [cytosol] | several | - | GPX4 | -
(No5) | 1.3607e-06 prot_P07203 [extracellular] + pmet_HMR_0960 [cytosol] → 5(S)-HETE [cytosol] + GSSG [cytosol] + H2O [cytosol] | several | - | GPX1 | -
(arm) | 15(S)-HPETE → pmet_HMR_0991 | cytosol | - | CYP1B1 or CYP1A1 or CYP2U1 | -
(No1) | 2.2694e-06 prot_Q16678 [extracellular] + pmet_HMR_0991 [cytosol] → 15H-11,12-EETA [cytosol] | several | - | CYP1B1 | -
(reversible) (arm) | 15H-11,12-EETA → pmet_HMR_0991_REV | cytosol | - | CYP1B1 or CYP1A1 or CYP2U1 | -
(reversible) (No1) | 2.2694e-06 prot_Q16678 [extracellular] + pmet_HMR_0991_REV [cytosol] → 15(S)-HPETE [cytosol] | several | - | CYP1B1 | -
(reversible) (arm) | 15(S)-HPETE → pmet_HMR_0993_REV | cytosol | - | CYP1B1 or CYP1A1 or CYP2U1 | -
(reversible) (No1) | 2.2694e-06 prot_Q16678 [extracellular] + pmet_HMR_0993_REV [cytosol] → 11h-14,15-EETA [cytosol] | several | - | CYP1B1 | -
(arm) | 11h-14,15-EETA → pmet_HMR_0993 | cytosol | - | CYP1B1 or CYP1A1 or CYP2U1 | -
(No1) | 2.2694e-06 prot_Q16678 [extracellular] + pmet_HMR_0993 [cytosol] → 15(S)-HPETE [cytosol] | several | - | CYP1B1 | -
(No2) | 2.2694e-06 prot_P04798 [extracellular] + pmet_HMR_0993 [cytosol] → 15(S)-HPETE [cytosol] | several | - | CYP1A1 | -
(No3) | 2.2694e-06 prot_Q7Z449 [extracellular] + pmet_HMR_0993 [cytosol] → 15(S)-HPETE [cytosol] | several | - | CYP2U1 | -
(reversible) (arm) | 11h-14,15-EETA + H2O → pmet_HMR_0994_REV | cytosol | - | CYP1B1 or CYP1A1 or CYP2U1 | -
(reversible) (No1) | 2.2694e-06 prot_Q16678 [extracellular] + pmet_HMR_0994_REV [cytosol] → 11,14,15-THETA [cytosol] | several | - | CYP1B1 | -
(arm) | 11,14,15-THETA → pmet_HMR_0994 | cytosol | - | CYP1B1 or CYP1A1 or CYP2U1 | -
(No1) | 2.2694e-06 prot_Q16678 [extracellular] + pmet_HMR_0994 [cytosol] → 11h-14,15-EETA [cytosol] + H2O [cytosol] | several | - | CYP1B1 | -
(No2) | 2.2694e-06 prot_P04798 [extracellular] + pmet_HMR_0994 [cytosol] → 11h-14,15-EETA [cytosol] + H2O [cytosol] | several | - | CYP1A1 | -
(No3) | 2.2694e-06 prot_Q7Z449 [extracellular] + pmet_HMR_0994 [cytosol] → 11h-14,15-EETA [cytosol] + H2O [cytosol] | several | - | CYP2U1 | -
(reversible) (No2) | 2.2694e-06 prot_P04798 [extracellular] + pmet_HMR_0994_REV [cytosol] → 11,14,15-THETA [cytosol] | several | - | CYP1A1 | -
(reversible) (No3) | 2.2694e-06 prot_Q7Z449 [extracellular] + pmet_HMR_0994_REV [cytosol] → 11,14,15-THETA [cytosol] | several | - | CYP2U1 | -
(reversible) (No2) | 2.2694e-06 prot_P04798 [extracellular] + pmet_HMR_0993_REV [cytosol] → 11h-14,15-EETA [cytosol] | several | - | CYP1A1 | -
(reversible) (No3) | 2.2694e-06 prot_Q7Z449 [extracellular] + pmet_HMR_0993_REV [cytosol] → 11h-14,15-EETA [cytosol] | several | - | CYP2U1 | -
(reversible) (No2) | 2.2694e-06 prot_P04798 [extracellular] + pmet_HMR_0991_REV [cytosol] → 15(S)-HPETE [cytosol] | several | - | CYP1A1 | -
(reversible) (No3) | 2.2694e-06 prot_Q7Z449 [extracellular] + pmet_HMR_0991_REV [cytosol] → 15(S)-HPETE [cytosol] | several | - | CYP2U1 | -
(reversible) (arm) | 15H-11,12-EETA + H2O → pmet_HMR_0992_REV | cytosol | - | CYP1B1 or CYP1A1 or CYP2U1 | -
(reversible) (No1) | 2.2694e-06 prot_Q16678 [extracellular] + pmet_HMR_0992_REV [cytosol] → 11,12,15-THETA [cytosol] | several | - | CYP1B1 | -
(arm) | 11,12,15-THETA → pmet_HMR_0992 | cytosol | - | CYP1B1 or CYP1A1 or CYP2U1 | -
(No1) | 2.2694e-06 prot_Q16678 [extracellular] + pmet_HMR_0992 [cytosol] → 15H-11,12-EETA [cytosol] + H2O [cytosol] | several | - | CYP1B1 | -
(No2) | 2.2694e-06 prot_P04798 [extracellular] + pmet_HMR_0992 [cytosol] → 15H-11,12-EETA [cytosol] + H2O [cytosol] | several | - | CYP1A1 | -
(No3) | 2.2694e-06 prot_Q7Z449 [extracellular] + pmet_HMR_0992 [cytosol] → 15H-11,12-EETA [cytosol] + H2O [cytosol] | several | - | CYP2U1 | -
(reversible) (No2) | 2.2694e-06 prot_P04798 [extracellular] + pmet_HMR_0992_REV [cytosol] → 11,12,15-THETA [cytosol] | several | - | CYP1A1 | -
(reversible) (No3) | 2.2694e-06 prot_Q7Z449 [extracellular] + pmet_HMR_0992_REV [cytosol] → 11,12,15-THETA [cytosol] | several | - | CYP2U1 | -
(No2) | 2.2694e-06 prot_P04798 [extracellular] + pmet_HMR_0991 [cytosol] → 15H-11,12-EETA [cytosol] | several | - | CYP1A1 | -
(No3) | 2.2694e-06 prot_Q7Z449 [extracellular] + pmet_HMR_0991 [cytosol] → 15H-11,12-EETA [cytosol] | several | - | CYP2U1 | -
(arm) | (5S,6S)-epoxy-(15R)-hydroxy-ETE + H2O → pmet_HMR_1002 | cytosol | - | EPHX2 or EPHX1 | -
(No1) | 5.5556e-05 prot_P34913 [extracellular] + pmet_HMR_1002 [cytosol] → 15-epi-lipoxin A4 [cytosol] | several | - | EPHX2 | -
(reversible) (arm) | 15-epi-lipoxin A4 → pmet_HMR_1002_REV | cytosol | - | EPHX2 or EPHX1 | -
(reversible) (No1) | 5.5556e-05 prot_P34913 [extracellular] + pmet_HMR_1002_REV [cytosol] → (5S,6S)-epoxy-(15R)-hydroxy-ETE [cytosol] + H2O [cytosol] | several | - | EPHX2 | -
(arm) | (5S,6S)-epoxy-(15R)-hydroxy-ETE + H2O → pmet_HMR_1006 | cytosol | - | EPHX2 or EPHX1 | -
(No1) | 5.5556e-05 prot_P34913 [extracellular] + pmet_HMR_1006 [cytosol] → 15-epi-lipoxin B4 [cytosol] | several | - | EPHX2 | -
(reversible) (arm) | 15-epi-lipoxin B4 → pmet_HMR_1006_REV | cytosol | - | EPHX2 or EPHX1 | -